Exchange and demand reactions in an organism or community that the file does not name
Subsystem of akk_GCF_018847135.1 (Zhangjyfree/fast-mic-manuscript), a genome-scale metabolic model of an organism or community that the file does not name. It holds 138 reactions.

Boundary reactions, extracellular space, both ways: Phosphate; Mn2+; Zn2+; Co2+; L-Threonine; Ni2+; fe3; Na+; H+; L-Cysteine; Ca2+; Cu2+; Fe2+; Sulfate; L-Fucose; K+; Mg; H2O; N-Acetyl-D-glucosamine; NH3; CO2; Molybdate; Cl-; PAN; Riboflavin; Thiamin.

Boundary reactions, extracellular space, leaves the system: L-Glutamate; L-Lysine; L-Aspartate; L-Arginine; L-Glutamine; Ornithine; L-Histidine; L-Valine; L-Malate; L-Alanine; Neu5Ac; Acetate; 2-Oxoglutarate; L-Arabinose; Arsenite; L-Asparagine; Cd2+; Formate; D-Fructose; Fumarate; GABA; Galactose; D-Glucose; Glycine; L-Methionine; PPi; Puromycin; L-Rhamnose; Succinate; Decanoate; ddca; Myristic acid; tetradecenoate; Palmitate; hexadecenoate; ocdca; octadecenoate; Hexanoate; octanoate; Hg2+; Pb; L-Serine; D-Arabinose; mql7; Menaquinone 7; methymenaquinol 7; methylmenaquinone 7; D-Mannose; Clavulanate; Oxalate; Deoxycholate; N-Acetyl-beta-D-glucosaminyl-1,3-N-acetyl-D-galactosaminyl-R; -[GalNAc(alpha1->O)]Ser-; N-Acetyl-beta-D-glucosaminyl-1,6-(N-acetyl-beta-D-glucosaminyl-1,3)- N-acetyl-D-galactosaminyl-R; N-Acetyl-D-chondrosamine; Protein-Linked Serine Or Threonine Residue (O-Glycosylation Site)-e0; Maltotridecaose-e0; Maltose; Maltooctaose-e0; Maltohexaose-e0; Maltoundecaose-e0; O2; 5-Methylthio-D-ribose; Propionate; Urea; (R)-1,2-Propanediol; 1,2-Propanediol; Acetaldehyde; HCN; DMSO; Methyl sulfide; Ethanol; Formaldehyde; D-Glyceraldehyde; H2O2; H2S; H2; indol; Nitrous oxide; NO; Propanal; (CH3)3NO; MTTL; Methane; CO; Methanol; N2; hn; n-Butanol; Acetone; 1,3-Propanediol; Skatole; 5'-Deoxyadenosine; L-Inositol; Sorbitol; Xylitol; Pyruvate; L-Proline; L-Tryptophan; L-Tyrosine; D-Lactate; Glycerol; D-Ribose; Xylose; CoA; Putrescine; Cytidine; Amylotriose; Maltotetraose; Agmatine.

Boundary reactions, cytosol, leaves the system: p-Cresol; Biomass.